One carbon pool by folate in Lacticaseibacillus paracasei subsp. paracasei Lpp43
Subsystem of Lactobacillus paracasei subsp. paracasei Lpp43 (Tjmoutinho/Lactobacillus), a genome-scale metabolic model of Lacticaseibacillus paracasei subsp. paracasei Lpp43. It holds 11 reactions and 7 genes.
The model file names no subsystems; reactions are grouped by the subsystem or pathway that their identifiers have in BiGG, VMH, KEGG or MetaCyc, so a group may be only a fragment of its pathway.

1. 5-methyltetrahydrofolate:NADP+ oxidoreductase (rxn00910_c), EC 1.5.1.20
   NADP + 5-Methyltetrahydrofolate <=> NADPH + H+ + 5-10-Methylenetetrahydrofolate  (cytosol)
   Genes: 1256212_._3_._peg_._261

2. 5,10-methylenetetrahydrofolate:NADP+ oxidoreductase (rxn00907_c), EC 1.5.1.5
   NADP + 5-10-Methylenetetrahydrofolate <=> NADPH + 5-10-Methenyltetrahydrofolate  (cytosol)
   Genes: 1256212_._3_._peg_._2479 and 1256212_._3_._peg_._2479

3. 5,10-Methenyltetrahydrofolate 5-hydrolase(decyclizing) (rxn01211_c), EC 3.5.4.9
   H2O + 5-10-Methenyltetrahydrofolate <=> H+ + 10-Formyltetrahydrofolate  (cytosol)
   Genes: 1256212_._3_._peg_._3090 or (1256212_._3_._peg_._2479 and 1256212_._3_._peg_._2479)

4. Formate:tetrahydrofolate ligase (ADP-forming) (rxn00690_c), EC 6.3.4.3
   ATP + Formate + Tetrahydrofolate <=> ADP + Phosphate + 10-Formyltetrahydrofolate  (cytosol)
   Genes: 1256212_._3_._peg_._3090

5. rxn03005 (rxn03005_c), EC 2.1.2.2
   2 H+ + Tetrahydrofolate + N-Formyl-GAR <=> H2O + 5-10-Methenyltetrahydrofolate + GAR  (cytosol)
   Genes: 1256212_._3_._peg_._2687

6. S-Aminomethyldihydrolipoylprotein:(6S)-tetrahydrofolate aminomethyltransferase (ammonia-forming) (rxn01652_c), EC 2.1.2.10
   H2O + 5-10-Methenyltetrahydrofolate <=> H+ + 5-Formyltetrahydrofolate  (cytosol)
   Genes: 1256212_._3_._peg_._2687

7. 5-Formyltetrahydrofolate:L-glutamate N-formiminotransferase (rxn02283_c), EC 2.1.2.5
   L-Glutamate + 5-Formyltetrahydrofolate <=> H+ + Tetrahydrofolate + N-Formyl-L-glutamate  (cytosol)
   Genes: 1256212_._3_._peg_._3099

8. 5,6,7,8-Tetrahydrofolate:NADP+ oxidoreductase (rxn00686_c), EC 1.5.1.3
   NADP + Tetrahydrofolate <=> NADPH + H+ + Dihydrofolate  (cytosol)
   Genes: 1256212_._3_._peg_._2349

9. Dihydrofolate:NADP+ oxidoreductase (rxn01602_c), EC 1.5.1.3
   NADP + Dihydrofolate <=> NADPH + H+ + Folate  (cytosol)
   Genes: 1256212_._3_._peg_._2349

10. 5-Formyltetrahydrofolate cyclo-ligase (ADP-forming) (rxn01653_c), EC 6.3.3.2
   ATP + 5-Formyltetrahydrofolate => ADP + Phosphate + 5-10-Methenyltetrahydrofolate  (cytosol)
   Genes: 1256212_._3_._peg_._534

11. 5-methyltetrahydrofolate:NAD+ oxidoreductase (rxn04954_c), EC 1.5.1.20
   NAD + 5-Methyltetrahydrofolate <=> NADH + H+ + 5-10-Methylenetetrahydrofolate  (cytosol)
   Genes: 1256212_._3_._peg_._261

Genes: 1256212_._3_._peg_._261, 1256212_._3_._peg_._2479, 1256212_._3_._peg_._3099, 1256212_._3_._peg_._3090, 1256212_._3_._peg_._534, 1256212_._3_._peg_._2687, 1256212_._3_._peg_._2349